Pentose and glucuronate interconversions in Lacticaseibacillus rhamnosus
Subsystem of Lactobacillus rhamnosus strain Lrh27 (Tjmoutinho/Lactobacillus), a genome-scale metabolic model of Lacticaseibacillus rhamnosus. It holds 15 reactions and 18 genes.
The model file names no subsystems; reactions are grouped by the subsystem or pathway that their identifiers have in BiGG, VMH, KEGG or MetaCyc, so a group may be only a fragment of its pathway.

reaction | equation | compartment | EC | gene rule | PMID
L-ribulose-5-phosphate 4-epimerase | L-ribulose-5-phosphate ⇌ D-Xylulose5-phosphate | cytosol | 5.1.3.4 | 47715_._159_._peg_._1965 | -
ATP:D-xylulose 5-phosphotransferase | ATP + D-Lyxulose ⇌ ADP + H+ + D-Xylulose5-phosphate | cytosol | 2.7.1.17 | 47715_._159_._peg_._467 | -
ATP:D-ribulose 5-phosphotransferase | ATP + D-Ribulose ⇌ ADP + H+ + D-Ribulose5-phosphate | cytosol | 2.7.1.16, 2.7.1.47 | 47715_._159_._peg_._1149 | -
D-xylose aldose-ketose-isomerase | Xylose ⇌ D-Lyxulose | cytosol | 5.3.1.5 | 47715_._159_._peg_._2369 or 47715_._159_._peg_._56 | -
UTP:alpha-D-glucose-1-phosphate uridylyltransferase | UTP + Glucose-1-phosphate ⇌ PPi + UDP-glucose | cytosol | 2.7.7.9 | 47715_._159_._peg_._84 | -
D-Galacturonate aldose-ketose-isomerase | D-Galacturonate ⇌ D-Tagaturonate | cytosol | 5.3.1.12 | 47715_._159_._peg_._972 or 47715_._159_._peg_._973 | -
ATP:L-xylulose 1-phosphotransferase | ATP + L-Lyxulose ⇌ ADP + H+ + L-Xylulose 1-phosphate | cytosol | 2.7.1.5 | 47715_._159_._peg_._2665 | -
L-xylulose 1-phosphate glycolaldehyde-lyase (glycerone-phosphate-forming) | L-Xylulose 1-phosphate ⇌ Glycerone-phosphate + Glycolaldehyde | cytosol | 4.1.2.19 | 47715_._159_._peg_._2688 or 47715_._159_._peg_._456 | -
L-ribulose-5-phosphate 3-epimerase | L-ribulose-5-phosphate ⇌ L-Xylulose 5-phosphate | cytosol | 5.-.-.-, 5.1.3.1, 5.1.3.22 | 47715_._159_._peg_._1900 or 47715_._159_._peg_._2148 | -
D-Mannonate:NAD+ 5-oxidoreductase | NAD + D-Mannonate ⇌ NADH + H+ + D-Fructuronate | cytosol | 1.1.1.57 | 47715_._159_._peg_._970 | -
D-glucuronate aldose-ketose-isomerase | Glucuronate ⇌ D-Fructuronate | cytosol | 5.3.1.12 | 47715_._159_._peg_._972 or 47715_._159_._peg_._973 | -
L-Arabitol:NADP+ 1-oxidoreductase | NADP + L-Lyxitol ⇌ NADPH + H+ + L-Arabinose | cytosol | 1.1.1.21 | 47715_._159_._peg_._1464 | -
L-Arabinose aldose-ketose-isomerase | L-Arabinose ⇌ L-Ribulose | cytosol | 5.3.1.4 | 47715_._159_._peg_._1189 | -
D-mannonate hydro-lyase | D-Mannonate → H2O + 2-keto-3-deoxygluconate | cytosol | 4.2.1.8 | 47715_._159_._peg_._971 | -
2-Dehydro-3-deoxy-D-gluconate:NAD+ 5-oxidoreductase | NAD + 2-keto-3-deoxygluconate ⇌ NADH + H+ + 2,5-Diketo-3-deoxy-D-gluconate | cytosol | 1.1.1.125, 1.1.1.127 | 47715_._159_._peg_._1927 or 47715_._159_._peg_._1927 | -